One subsystem of AGORA2 Myroides odoratimimus CCUG 10230, a genome-scale metabolic model of Myroides odoratimimus CCUG 10230, version 2.01: 8 reactions and 7 genes.
Reactions are grouped by the subsystem they have in other AGORA2 strains.

1. Cytosine Deaminase, EC 3.5.4.1
   cytosine + H2O + H+ => Ammonium + uracil  (cytoplasm)
   Genes: HMPREF9712_RS11710

2. Cytidine Deaminase, EC 3.5.4.5
   Cytidine + H2O + H+ => Ammonium + Uridine  (cytoplasm)
   Genes: HMPREF9712_RS08150 or HMPREF9712_RS16915

3. DCMP Deaminase, EC 3.5.4.12
   dCMP + H2O + H+ <=> dUMP + Ammonium  (cytoplasm)
   Genes: HMPREF9712_RS01530

4. 5-Nucleotidase (dUMP), EC 3.1.3.5, 3.1.3.89
   dUMP + H2O => Deoxyuridine + phosphate  (cytoplasm)
   Genes: HMPREF9712_RS02415

5. Deoxycytidine Deaminase, EC 3.5.4.5
   Deoxycytidine + H2O + H+ => Deoxyuridine + Ammonium  (cytoplasm)
   Genes: HMPREF9712_RS16915 or HMPREF9712_RS08150

6. DUTP Diphosphatase, EC 3.6.1.-, 3.6.1.23, 3.6.1.9
   dUTP + H2O => dUMP + H+ + Diphosphate  (cytoplasm)
   Genes: HMPREF9712_RS00070

7. 5-Methylcytosine aminohydrolase, EC 3.5.4.1
   5-Methylcytosine + H2O + H+ => Ammonium + Thymine  (cytoplasm)
   Genes: HMPREF9712_RS11710

8. P1,P4-Bis(5-nucleosyl)-tetraphosphate nucleotidohydrolase, EC 3.6.1.17
   H2O + P1,P4-Bis(5-uridyl) tetraphosphate; UppppU <=> 2 H+ + UMP + UTP  (cytoplasm)
   Genes: HMPREF9712_RS04295

Genes: HMPREF9712_RS11710, HMPREF9712_RS08150, HMPREF9712_RS16915, HMPREF9712_RS01530, HMPREF9712_RS00070, HMPREF9712_RS02415, HMPREF9712_RS04295

Subsystem: Pyrimidine catabolism